A KEGG organism pathway
Organism: Helicobacter pylori oki128 (Prokaryotes > Bacteria > Campylobacterota > Helicobacter)
Projected from a reference pathway through KEGG orthologs, so not all of it need apply to this organism.

Reactions:
  Formamide => Ammonia. Formamide + H2O <=> Formate + Ammonia (R00524, EC 3.5.1.49). Catalysed by formamidase: amiF (HPOKI128_05955).
  L-Asparagine => L-Aspartate. L-Asparagine + H2O <=> L-Aspartate + Ammonia (R00485, EC 3.5.1.1). Catalysed by L-asparaginase: ansB (HPOKI128_03435).
  3-Cyano-L-alanine => gamma-Glutamyl-beta-cyanoalanine. 3-Cyano-L-alanine + L-Glutamate <=> gamma-Glutamyl-beta-cyanoalanine + H2O (R03970, EC 2.3.2.2). Catalysed by gamma-glutamyltranspeptidase / glutathione hydrolase: HPOKI128_05285.
  3-Aminopropiononitrile => gamma-Glutamyl-beta-aminopropiononitrile. 3-Aminopropiononitrile + L-Glutamate <=> gamma-Glutamyl-beta-aminopropiononitrile + H2O (R03971, EC 2.3.2.2). Catalysed by gamma-glutamyltranspeptidase / glutathione hydrolase: HPOKI128_05285.
  Glycine <=> L-Serine. 5,10-Methylenetetrahydrofolate + Glycine + H2O <=> Tetrahydrofolate + L-Serine (R00945, EC 2.1.2.1). Catalysed by glycine hydroxymethyltransferase: HPOKI128_01010.

The pathway described above: Cyanoamino acid metabolism - Helicobacter pylori oki128
KEGG pathway hpyd00460
Class: Metabolism > Metabolism of other amino acids
